Porphyrin and Chlorophyll metabolism in Cupriavidus necator H16
Subsystem of RehMBEL1391 (m-jahn/genome-scale-models), a genome-scale metabolic model of Cupriavidus necator H16. It holds 23 reactions and 24 genes.

1. sirohydrochlorin cobaltochelatase, EC 4.99.1.3
   Co2+ + Sirohydrochlorin → Cobalt-precorrin 2 + 2 H+  (cytosol)
   Genes: H16_A2993

2. uroporphyrinogen methyltransferase, EC 2.1.1.107
   Uroporphyrinogen III + 2 S-Adenosyl-L-methionine → H+ + 2 S-Adenosyl-L-homocysteine + dihydrosirohydrochlorin  (cytosol)
   Genes: H16_A2994 or H16_A2919 or H16_B2285

3. uroporphyrinogen decarboxylase, EC 4.1.1.37
   Uroporphyrinogen I + 4 H+ → 4 CO2 + Coproporphyrinogen I  (cytosol)
   Genes: H16_A3633

4. uroporphyrinogen decarboxylase (uroporphyrinogen III), EC 4.1.1.37
   Uroporphyrinogen III + 4 H+ → Coproporphyrinogen III + 4 CO2  (cytosol)
   Genes: H16_A3633

5. coproporphyrinogen oxidase (O2 required), EC 1.3.3.3
   2 H+ + Oxygen + Coproporphyrinogen III → 2 CO2 + 2 H2O + Protoporphyrinogen IX  (cytosol)
   Genes: H16_A0914

6. protoporphyrinogen oxidase (anaerobic), EC 1.3.3.4
   3 Fumarate + Protoporphyrinogen IX → Protoporphyrin + 3 Succinate  (cytosol)
   Genes: H16_A2891 or H16_B2453

7. ferrochelatase, EC 4.99.1.1
   Fe2+ + Protoporphyrin → Protoheme + 2 H+  (cytosol)
   Genes: H16_A1134

8. Heme O synthase, EC 2.5.1.-
   H2O + Protoheme + Farnesyl diphosphate + H+ → Heme O + Diphosphate  (cytosol)
   Genes: H16_A0352

9. putative hemeA synthase
   H2O + Heme O → Heme A + 2 H2  (cytosol)
   Genes: H16_A0351

10. protoporphyrinogen oxidase (aerobic), EC 1.3.3.4
   3 Oxygen + 2 Protoporphyrinogen IX → 6 H2O + 2 Protoporphyrin  (cytosol)
   Genes: H16_A2891 or H16_B2453

11. Cobinamide adenyltransferase, EC 2.5.1.17
   Cob(I)yrinate a,c diamide + ATP → Adenosyl + Inorganic triphosphate  (cytosol)
   Genes: H16_A3090 or H16_A2969

12. adenosylcobyric acid synthase, EC 6.3.5.10
   Adenosyl + 4 ATP + 4 H2O + 4 L-Glutamine → 3 H+ + 4 ADP + 4 L-Glutamate + 4 Phosphate + Adenosyl cobyrinate hexaamide  (cytosol)
   Genes: H16_A2961

13. cobalamin biosynthetic protein CobC, EC 6.3.1.10
   (R)-1-Aminopropan-2-ol + Adenosyl cobyrinate hexaamide + ATP → Phosphate + 2 H+ + ADP + Adenosyl cobinamide  (cytosol)
   Genes: H16_A2964 or H16_A2963

14. Cobinamide adenyltransferase, EC 2.5.1.17
   ATP + Cobinamide ⇌ Adenosyl cobinamide + Inorganic triphosphate  (cytosol)
   Genes: H16_A3090 or H16_A2969

15. Adenosyl cobinamide kinase, EC 2.7.1.156
   Adenosyl cobinamide + ATP → Adenosyl cobinamide phosphate + H+ + ADP  (cytosol)
   Genes: H16_A2962

16. Adenosyl cobinamide phosphate guanyltransferase, EC 2.7.7.62
   Adenosyl cobinamide phosphate + GTP → Diphosphate + Adenosine-GDP-cobinamide  (cytosol)
   Genes: H16_A2962

17. Adenosylcobalamin 5'-phosphate synthase, EC 2.7.8.26
   N1-(alpha-D-ribosyl)-5,6-dimethylbenzimidazole + Adenosine-GDP-cobinamide → GMP + H+ + Adenosylcobalamin  (cytosol)
   Genes: H16_A2967

18. cobalamin biosynthetic protein CobC, EC 6.3.1.10
   Adenosyl cobyrinate hexaamide + ATP + D-1-Aminopropan-2-ol O-phosphate → Adenosyl cobinamide phosphate + Phosphate + 2 H+ + ADP  (cytosol)
   Genes: H16_A2964 or H16_A2963

19. Glutamyl-tRNA synthetase, EC 6.1.1.17
   tRNA(Glu) + ATP + L-Glutamate → L-Glutamyl-tRNA(Glu) + AMP + Diphosphate + H+  (cytosol)
   Genes: H16_A2716 or H16_A2403

20. glutamyl-tRNA reductase, EC 1.2.1.70
   L-Glutamyl-tRNA(Glu) + Nicotinamide adenine dinucleotide phosphate -reduced + H+ → NADP+ + tRNA(Glu) + L-Glutamate  (cytosol)
   Genes: H16_A3339

21. glutamate-1-semialdehyde aminotransferase, EC 5.4.3.8
   L-Glutamate ⇌ 5-Amino-4-oxopentanoate  (cytosol)
   Genes: H16_A0734

22. porphobilinogen synthase, EC 4.2.1.24
   2 5-Amino-4-oxopentanoate → H+ + 2 H2O + Porphobilinogen  (cytosol)
   Genes: H16_A3453

23. hydroxymethylbilane synthase, EC 2.5.1.16
   H2O + 4 Porphobilinogen → 4 Ammonium + Hydroxymethylbilane  (cytosol)
   Genes: H16_A2920